One subsystem of AGORA2 Enterococcus faecalis str Symbioflor 1, a genome-scale metabolic model of Enterococcus faecalis str Symbioflor 1, version 2.01: 3 reactions and 6 genes.

1. Superoxide Dismutase, EC 1.15.1.1
   2 H+ + 2 superoxide -> Hydrogen peroxide + O2  (cytosol)
   Genes: EFS1_RS01860

2. hydrogen peroxide reductase (thioredoxin), EC 1.11.1.7
   Hydrogen peroxide + Reduced thioredoxin -> 2 H2O + Oxidized thioredoxin  (cytosol)
   Genes: WP_002369662.1 or WP_002389615.1 or EFS1_RS06395

3. Hydrogen-Peroxide:Hydrogen-Peroxide Oxidoreductase Ec:1.11.1.6
   2 Hydrogen peroxide -> 2 H2O + O2  (cytosol)
   Genes: (EFS1_RS07010 or WP_002389132.1) or (EFS1_RS07010 or WP_002389132.1)

Subsystem: ROS detoxification